SRR9206028.asm1 (Gibbons-Lab/2021_microbiome_course_data): Transport, ABC system
Organism: an organism or community that the file does not name
7 reactions and 6 genes.
The model file names no subsystems; reactions are grouped by the subsystem or pathway that their identifiers have in BiGG, VMH, KEGG or MetaCyc, so a group may be only a fragment of its pathway.

reaction | equation | compartment | EC | gene rule | PMID
GABA transport via ABC system  periplasm | 4-Aminobutanoate [periplasm] + ATP [cytosol] + H2O [cytosol] → 4-Aminobutanoate [cytosol] + ADP [cytosol] + H+ [cytosol] + Phosphate [cytosol] | several | - | k141_58_11 | -
L Alaninylglutamate  LalaLglu  transport via ABC system  periplasm | L-alanine-L-glutamate [periplasm] + ATP [cytosol] + H2O [cytosol] → L-alanine-L-glutamate [cytosol] + ADP [cytosol] + H+ [cytosol] + Phosphate [cytosol] | several | - | k141_55_22 | -
Carnosine transport via ABC system  periplasm | ATP [cytosol] + L-Carnosine [periplasm] + H2O [cytosol] → ADP [cytosol] + L-Carnosine [cytosol] + H+ [cytosol] + Phosphate [cytosol] | several | - | k141_55_22 | -
Phenylacetaldehyde transport via ABC system  periplasm | ATP [cytosol] + H2O [cytosol] + Phenylacetaldehyde [periplasm] → ADP [cytosol] + H+ [cytosol] + Phenylacetaldehyde [cytosol] + Phosphate [cytosol] | several | - | k141_115_45 | -
Phenyl ethylamine transport via ABC system  periplasm | ATP [cytosol] + H2O [cytosol] + Phenethylamine [periplasm] → ADP [cytosol] + H+ [cytosol] + Phenethylamine [cytosol] + Phosphate [cytosol] | several | - | k141_115_45 | -
Siroheme transport via ABC system  periplasm to cytosol | ATP [cytosol] + H2O [cytosol] + Siroheme [periplasm] → ADP [cytosol] + H+ [cytosol] + Phosphate [cytosol] + Siroheme [cytosol] | several | - | k141_102_319 and k141_110_311 | -
Urea transport via ABC system (periplasm) | ATP [cytosol] + H2O [cytosol] + Urea [periplasm] → ADP [cytosol] + H+ [cytosol] + Phosphate [cytosol] + Urea [cytosol] | several | - | k141_30_7 | -